One subsystem of SRR9274971.asm1 (Gibbons-Lab/2021_microbiome_course_data), a genome-scale metabolic model of an organism or community that the file does not name: 3 reactions and 4 genes.
The model file names no subsystems; reactions are grouped by the subsystem or pathway that their identifiers have in BiGG, VMH, KEGG or MetaCyc, so a group may be only a fragment of its pathway.

reaction | equation | compartment | EC | gene rule | PMID
Amidase | Acetamide + H2O -> Acetate + Ammonium | cytosol | 3.5.1.4 | k141_736_18 or k141_912_58 | -
Choline dehydrogenase | Choline + NAD+ -> Betaine aldehyde + H+ + NADH | cytosol | 1.1.1.1 | k141_1090_1 or k141_728_2 | -
NH4OH dissociation | H+ + Ammonium hydroxide <-> H2O + Ammonium | cytosol | - | - | -

Genes: k141_736_18, k141_912_58, k141_1090_1, k141_728_2

Subsystem: Other Amino Acid Metabolism